pyrimidine conversions in Onion yellows phytoplasma
Subsystem of Onion_yellows_phytoplasma_OY-M_SEED_model (yw595/SEED), a genome-scale metabolic model of Onion yellows phytoplasma. It holds 14 reactions and 15 genes.
The model file names no subsystems; reactions are grouped by the subsystem or pathway that their identifiers have in BiGG, VMH, KEGG or MetaCyc, so a group may be only a fragment of its pathway.

1. ATP:cytidine 5'-phosphotransferase, EC 2.7.1.48
   ATP + Cytidine <-> ADP + CMP  (cytosol)
   Genes: peg.142

2. GTP:uridine 5'-phosphotransferase, EC 2.7.1.48
   GTP + Uridine <-> GDP + UMP  (cytosol)
   Genes: peg.142

3. ATP:uridine 5'-phosphotransferase, EC 2.7.1.48
   ATP + Uridine <-> ADP + UMP  (cytosol)
   Genes: peg.142

4. ITP:uridine 5'-phosphotransferase, EC 2.7.1.48
   ITP + Uridine <-> IDP + UMP  (cytosol)
   Genes: peg.142

5. ATP:deoxyuridine 5'-phosphotransferase, EC 2.7.1.21
   ATP + Deoxyuridine <-> ADP + dUMP  (cytosol)
   Genes: peg.104

6. 5,10-Methylenetetrahydrofolate:dUMP C-methyltransferase, EC 2.1.1.45
   5-10-Methylenetetrahydrofolate + dUMP -> dTMP + Dihydrofolate  (cytosol)
   Genes: peg.293

7. ATP:dTMP phosphotransferase, EC 2.7.4.9
   ATP + dTMP <-> ADP + dTDP  (cytosol)
   Genes: (peg.230) or (peg.344) or (peg.390) or (peg.430) or (peg.521) or (peg.544) or (peg.552) or (peg.647) or (peg.688) or (peg.72)

8. ATP:thymidine 5'-phosphotransferase, EC 2.7.1.21
   ATP + Thymidine <-> ADP + dTMP  (cytosol)
   Genes: peg.104

9. ATP:CMP phosphotransferase, EC 2.7.4.14, 2.7.4.25
   ATP + CMP <-> ADP + CDP  (cytosol)
   Genes: peg.239

10. GTP:cytidine 5'-phosphotransferase, EC 2.7.1.48
   GTP + Cytidine <-> GDP + CMP  (cytosol)
   Genes: peg.142

11. UTP:ammonia ligase(ADP-forming), EC 6.3.4.2
   H2O + ATP + L-Glutamine + UTP -> ADP + Phosphate + L-Glutamate + CTP + 2 H+  (cytosol)
   Genes: peg.611

12. UTP:ammonia ligase(ADP-forming), EC 6.3.4.2
   ATP + NH3 + UTP <-> ADP + Phosphate + CTP + 2 H+  (cytosol)
   Genes: peg.611

13. UTP:cytidine 5'-phosphotransferase, EC 2.7.1.48
   UTP + Cytidine <-> UDP + CMP  (cytosol)
   Genes: peg.142

14. ATP:CMP phosphotransferase, EC 2.7.4.14, 2.7.4.25
   ATP + dCMP <-> ADP + dCDP  (cytosol)
   Genes: peg.239

Genes: peg.142, peg.230, peg.344, peg.390, peg.430, peg.521, peg.544, peg.552, peg.647, peg.688, peg.72, peg.104, peg.239, peg.611, peg.293